Beta oxidation of unsaturated fatty acids (n-9) (mitochondrial) in Homo sapiens
Subsystem of Generic genome-scale metabolic model of Homo sapiens (QuantitativeBiology/ai-hackathon-humangem), a genome-scale metabolic model of Homo sapiens. It holds 21 reactions and 12 genes.

1. medium-chain acyl-CoA dehydrogenase ((13Z)-docosenoyl-CoA), EC 1.3.8.7, 1.3.8.8, 1.3.8.9, 1.3.99.-
   (13Z)-docosenoyl-CoA + FAD => FADH2 + trans,cis-2,13-docosadienoyl-CoA  (mitochondria)
   Genes: ACADVL or ACADL or ACADM or ACAD9

2. hydroxyacyl-CoA dehydrogenase trifunctional multienzyme complex, EC 4.2.1.17
   H2O + trans,cis-2,13-docosadienoyl-CoA => 3(S)-hydroxy-13-cis-docosenoyl-CoA  (mitochondria)
   Genes: HADHA

3. 3-hydroxyacyl-CoA dehydrogenase (3(S)-hydroxy-13-cis-docosenoyl-CoA), EC 1.1.1.35, 1.1.1.211
   3(S)-hydroxy-13-cis-docosenoyl-CoA + NAD+ => 3-oxo-13cis-docosenoyl-CoA + H+ + NADH  (mitochondria)
   Genes: HSD17B10 and HADHA and HADH

4. acetyl-CoA C-acyltransferase (3-oxo-13cis-docosenoyl-CoA), EC 2.3.1.16, 1.1.1.211
   3-oxo-13cis-docosenoyl-CoA + CoA => (11Z)-eicosenoyl-CoA + acetyl-CoA  (mitochondria)
   Genes: HADHA and HADHB and ACAA2

5. medium-chain acyl-CoA dehydrogenase ((11Z)-eicosenoyl-CoA), EC 1.3.8.7, 1.3.8.8, 1.3.8.9, 1.3.99.-
   (11Z)-eicosenoyl-CoA + FAD => FADH2 + trans,cis-2,11-eicosadienoyl-CoA  (mitochondria)
   Genes: ACADVL or ACADL or ACADM or ACAD9

6. hydroxyacyl-CoA dehydrogenase trifunctional multienzyme complex, EC 4.2.1.17
   H2O + trans,cis-2,11-eicosadienoyl-CoA => 3(S)-hydroxy-11-cis-eicosenoyl-CoA  (mitochondria)
   Genes: HADHA

7. 3-hydroxyacyl-CoA dehydrogenase (3(S)-hydroxy-11-cis-eicosenoyl-CoA), EC 1.1.1.35, 1.1.1.211
   3(S)-hydroxy-11-cis-eicosenoyl-CoA + NAD+ => 3-oxo-11-cis-eicosenoyl-CoA + H+ + NADH  (mitochondria)
   Genes: HSD17B10 and HADHA and HADH

8. acetyl-CoA C-acyltransferase (3-oxo-11-cis-eicosenoyl-CoA), EC 2.3.1.16, 1.1.1.211
   3-oxo-11-cis-eicosenoyl-CoA + CoA => acetyl-CoA + oleoyl-CoA  (mitochondria)
   Genes: HADHA and HADHB and ACAA2

9. medium-chain acyl-CoA dehydrogenase (oleoyl-CoA), EC 1.3.8.7, 1.3.8.8, 1.3.8.9, 1.3.99.-
   FAD + oleoyl-CoA => FADH2 + trans,cis-octadeca-2,9-dienoyl-CoA  (mitochondria)
   Genes: ACADVL or ACADL or ACADM or ACAD9

10. hydroxyacyl-CoA dehydrogenase trifunctional multienzyme complex, EC 4.2.1.17
   H2O + trans,cis-octadeca-2,9-dienoyl-CoA => (S)-3-hydroxyoleyleoyl-CoA  (mitochondria)
   Genes: HADHA

11. 3-hydroxyacyl-CoA dehydrogenase ((S)-3-hydroxyoleyleoyl-CoA), EC 1.1.1.35, 1.1.1.211
   (S)-3-hydroxyoleyleoyl-CoA + NAD+ => 3-oxooleoyl-CoA + H+ + NADH  (mitochondria)
   Genes: HSD17B10 and HADHA and HADH

12. acetyl-CoA C-acyltransferase (3-oxooleoyl-CoA), EC 2.3.1.16, 1.1.1.211
   3-oxooleoyl-CoA + CoA => 7-hexadecenoyl-CoA + acetyl-CoA  (mitochondria)
   Genes: HADHA and HADHB and ACAA2

13. medium-chain acyl-CoA dehydrogenase (7-hexadecenoyl-CoA), EC 1.3.8.7, 1.3.8.8, 1.3.8.9, 1.3.99.-
   7-hexadecenoyl-CoA + FAD => FADH2 + trans,cis-hexadeca-2,7-dienoyl-CoA  (mitochondria)
   Genes: ACADVL or ACADL or ACADM or ACAD9
   Evidence: PMID 1047780, 8973539, 11135616

14. hydroxyacyl-CoA dehydrogenase trifunctional multienzyme complex, EC 4.2.1.17
   H2O + trans,cis-hexadeca-2,7-dienoyl-CoA => (S)-3-hydroxy-7-hexadecenoyl-CoA  (mitochondria)
   Genes: HADHA
   Evidence: PMID 9920399, 10407780, 9568246, 7923814

15. 3-hydroxyacyl-CoA dehydrogenase ((S)-3-hydroxy-7-hexadecenoyl-CoA), EC 1.1.1.35, 1.1.1.211
   (S)-3-hydroxy-7-hexadecenoyl-CoA + NAD+ => 3-oxo-7-hexadecenoyl-CoA + H+ + NADH  (mitochondria)
   Genes: HSD17B10 and HADHA and HADH
   Evidence: PMID 7923814, 8319713, 11427448, 9920399

16. acetyl-CoA C-acyltransferase (3-oxo-7-hexadecenoyl-CoA), EC 2.3.1.16, 1.1.1.211
   3-oxo-7-hexadecenoyl-CoA + CoA => 5-tetradecenoyl-CoA + acetyl-CoA  (mitochondria)
   Genes: HADHA and HADHB and ACAA2
   Evidence: PMID 7923814, 9920399, 9568246

17. medium-chain acyl-CoA dehydrogenase (5-tetradecenoyl-CoA), EC 1.3.8.7, 1.3.8.8, 1.3.8.9, 1.3.99.-
   5-tetradecenoyl-CoA + FAD => FADH2 + trans,cis-myristo-2,5-dienoyl-CoA  (mitochondria)
   Genes: ACADVL or ACADL or ACADM or ACAD9
   Evidence: PMID 1047780, 8973539, 11135616

18. hydroxyacyl-CoA dehydrogenase trifunctional multienzyme complex, EC 4.2.1.17
   H2O + trans,cis-myristo-2,5-dienoyl-CoA => cis-(3S)-hydroxytetradec-5-enoyl-CoA  (mitochondria)
   Genes: HADHA
   Evidence: PMID 9568246, 7923814, 9920399, 10407780

19. 3-hydroxyacyl-CoA dehydrogenase (cis-(3S)-hydroxytetradec-5-enoyl-CoA), EC 1.1.1.35, 1.1.1.211
   cis-(3S)-hydroxytetradec-5-enoyl-CoA + NAD+ => 3-oxomyrist-5-enoyl-CoA + H+ + NADH  (mitochondria)
   Genes: HSD17B10 and HADHA and HADH
   Evidence: PMID 8319713, 11427448, 9920399, 7923814

20. acetyl-CoA C-acyltransferase (3-oxomyrist-5-enoyl-CoA), EC 2.3.1.16, 1.1.1.211
   3-oxomyrist-5-enoyl-CoA + CoA => (3Z)-dodecenoyl-CoA + acetyl-CoA  (mitochondria)
   Genes: HADHA and HADHB and ACAA2
   Evidence: PMID 9920399, 9568246, 7923814

21. 3-cis-Dodecenoyl-CoA delta3-cis-delta2-trans-isomerase, EC 5.3.3.8, 5.3.3.-
   (2E)-dodecenoyl-CoA <=> (3Z)-dodecenoyl-CoA  (mitochondria)
   Genes: ECH1 or ECI1 or ECI2
   Evidence: PMID 8486162

Genes: ACADVL, ACADL, ACADM, ACAD9, HADHA, HSD17B10, HADH, HADHB, ACAA2, ECH1, ECI1, ECI2